KBase model GCF_000023325.1: Galactose metabolism
Organism: Kosmotoga olearia TBF 19.5.1
9 reactions and 9 genes.
The model file names no subsystems; reactions are grouped by the subsystem or pathway that their identifiers have in BiGG, VMH, KEGG or MetaCyc, so a group may be only a fragment of its pathway.

- ATP + D-Tagatose 6-phosphate ⇌ ADP + H+ + D-Tagatose 1,6-biphosphate in the cytosol. ATP:D-tagatose-6-phosphate 1-phosphotransferase (EC 2.7.1.11, 2.7.1.144, 2.7.1.56), encoded by KOLE_RS04295 or (KOLE_RS08575 and KOLE_RS08195). KEGG R03236.
- D-Tagatose 1,6-biphosphate ⇌ Glycerone-phosphate + Glyceraldehyde3-phosphate in the cytosol. D-tagatose 1,6-bisphosphate D-glyceraldehyde-3-phosphate-lyase (glycerone-phosphate-forming) (EC 4.1.2.40), encoded by KOLE_RS03735. KEGG R01069.
- UDP-glucose ⇌ UDP-galactose in the cytosol. UDPglucose 4-epimerase (EC 5.1.3.2), encoded by KOLE_RS01030. KEGG R00291.
- UTP + D-Galactose 1-phosphate ⇌ PPi + UDP-galactose in the cytosol. UTP:alpha-D-galactose-1-phosphate uridylyltransferase (EC 2.7.7.10), encoded by KOLE_RS09705 and KOLE_RS04790. KEGG R00502.
- H2O + Stachyose → Galactose + Melitose in the cytosol. a-galactosidase (stachyose) (EC 3.2.1.22), encoded by KOLE_RS02655. KEGG R06152.
- H2O + Melibiose ⇌ D-Glucose + Galactose in the cytosol. melibiose galactohydrolase (EC 3.2.1.22), encoded by KOLE_RS02655. KEGG R06091.
- ATP + Galactose ⇌ ADP + H+ + D-Galactose 1-phosphate in the cytosol. ATP:D-galactose 1-phosphotransferase (EC 2.7.1.6), encoded by KOLE_RS04795. KEGG R01092.
- H2O + Melitose → Sucrose + Galactose in the cytosol. Raffinose galactohydrolase (EC 3.2.1.22), encoded by KOLE_RS02655. KEGG R06070.
- H2O + Manninotriose → Galactose + Melibiose in the cytosol. rxn03838 (EC 3.2.1.22), encoded by KOLE_RS02655. KEGG R06096.

Genes: KOLE_RS04295, KOLE_RS08575, KOLE_RS08195, KOLE_RS01030, KOLE_RS03735, KOLE_RS02655, KOLE_RS09705, KOLE_RS04790, KOLE_RS04795